Cardiolipin Biosynthesis CL(i-12:0/a-25:0/a-25:0/i-16:0)[rac] (SMP0371752)

Organism: Homo sapiens
Category: Metabolite Pathway / Metabolic

Reactions among these elements
1. Dihydroxyacetone phosphate + NADH => Glycerol 3-phosphate + NAD; catalyst: Glycerol-3-phosphate dehydrogenase [NAD(+)], cytoplasmic (GPD1)
2. Isododecanoyl-CoA + Glycerol 3-phosphate => Coenzyme A + LysoPA(i-12:0/0:0); catalyst: Glycerol-3-phosphate acyltransferase (GPAM)
3. LysoPA(i-12:0/0:0) + Anteisopentacosanoyl-CoA => PA(i-12:0/a-25:0) + Coenzyme A; catalyst: 1-Acyl-sn-glycerol-3-phosphate acyltransferase epsilon (AGPAT5)
4. Cytidine triphosphate + PA(i-12:0/a-25:0) => Pyrophosphate + CDP-DG(i-12:0/a-25:0); catalyst: Phosphatidate cytidylyltransferase 2 (CDS2)
5. CDP-DG(i-12:0/a-25:0) + Glycerol 3-phosphate => PGP(i-12:0/a-25:0) + Cytidine monophosphate; catalyst: CDP-diacylglycerol--glycerol-3-phosphate 3-phosphatidyltransferase, mitochondrial (PGS1)

Proteins
Glycerol-3-phosphate dehydrogenase [NAD(+)], cytoplasmic (GPD1, P21695); 1-Acyl-sn-glycerol-3-phosphate acyltransferase epsilon (AGPAT5, Q9NUQ2); Phosphatidate cytidylyltransferase 2 (CDS2, O95674); CDP-diacylglycerol--glycerol-3-phosphate 3-phosphatidyltransferase, mitochondrial (PGS1, Q32NB8); Phosphatidylglycerophosphatase and protein-tyrosine phosphatase 1 (PTPMT1, Q8WUK0); Cardiolipin synthase (CRLS1, Q9UJA2); Glycerol-3-phosphate acyltransferase

Genes in the diagram
GPAM

Metabolites
Anteisopentacosanoyl-CoA; CDP-DG(a-25:0/i-16:0); CDP-DG(i-12:0/a-25:0); Coenzyme A; Cytidine monophosphate; Cytidine triphosphate; Dihydroxyacetone phosphate; Glycerol 3-phosphate; Hydrogen Ion; Isododecanoyl-CoA; LysoPA(i-12:0/0:0); NAD; NADH; PA(i-12:0/a-25:0); PG(16:0/16:0); PGP(i-12:0/a-25:0); Phosphate; Pyrophosphate; Water

Summary
Cardiolipin (CL) is an important component of the inner mitochondrial membrane where it constitutes about 20% of the total lipid composition. It is essential for the optimal function of numerous enzymes that are involved in mitochondrial energy metabolism (Wikipedia). Cardiolipin biosynthesis occurs mainly in the mitochondria, but there also exists an alternative synthesis route for CDP-diacylglycerol that takes place in the endoplasmic reticulum. This second route may supplement this pathway. All membrane-localized enzymes are coloured dark green in the image. First, dihydroxyacetone phosphate (or glycerone phosphate) from glycolysis is used by the cytosolic enzyme glycerol-3-phosphate dehydrogenase [NAD(+)] to synthesize sn-glycerol 3-phosphate. Second, the mitochondrial outer membrane enzyme glycerol-3-phosphate acyltransferase esterifies an acyl-group to the sn-1 position of sn-glycerol 3-phosphate to form 1-acyl-sn-glycerol 3-phosphate (lysophosphatidic acid or LPA). Third, the enzyme 1-acyl-sn-glycerol-3-phosphate acyltransferase converts LPA into phosphatidic acid (PA or 1,2-diacyl-sn-glycerol 3-phosphate) by esterifying an acyl-group to the sn-2 position of the glycerol backbone. PA is then transferred to the inner mitochondrial membrane to continue cardiolipin synthesis. Fourth, magnesium-dependent phosphatidate cytidylyltransferase catalyzes the conversion of PA into CDP-diacylglycerol. Fifth, CDP-diacylglycerol--glycerol-3-phosphate 3-phosphatidyltransferase synthesizes phosphatidylglycerophosphate (PGP). Sixth, phosphatidylglycerophosphatase and protein-tyrosine phosphatase dephosphorylates PGP to form phosphatidylglycerol (PG). Last, cardiolipin synthase catalyzes the synthesis of cardiolipin by transferring a phosphatidyl group from a second CDP-diacylglycerol to PG. It requires a divalent metal cation cofactor.

References
PMID 16678169, PMID 21173190, PMID 22409430, PMID 16460752, PMID 24549054, PMID 7772607, PMID 14702039, PMID 17974005